# Metabolic pathways - Methanococcus maripaludis C6 (part 4 of 4)
KEGG pathway mmx01100
Organism: Methanococcus maripaludis C6 (Prokaryotes > Archaea > Methanobacteriota > Methanococcus)
The steps and any description are KEGG's general ones. This genome's genes are matched to them by orthology.

Further reactions
  Pimelate <=> Pimeloyl-CoA. ATP + Pimelate + CoA <=> AMP + Diphosphate + Pimeloyl-CoA (R03209, EC 6.2.1.14). Catalysed by 6-carboxyhexanoate--CoA ligase: MmarC6_1095.
  7,8-Dihydroneopterin 3'-triphosphate <=> 6-Pyruvoyltetrahydropterin. 7,8-Dihydroneopterin 3'-triphosphate <=> 6-Pyruvoyltetrahydropterin + Triphosphate (R04286, EC 4.2.3.12). Catalysed by 6-pyruvoyltetrahydropterin/6-carboxytetrahydropterin synthase: MmarC6_1423.
  Ammonia <=> L-Glutamine. ATP + L-Glutamate + Ammonia <=> ADP + Orthophosphate + L-Glutamine (R00253, EC 6.3.1.2). Catalysed by glutamine synthetase: MmarC6_1466.
  L-Aspartate <=> beta-Alanine. L-Aspartate <=> beta-Alanine + CO2 (R00489, EC 4.1.1.11). Catalysed by tyrosine decarboxylase / aspartate 1-decarboxylase: MmarC6_0821.
  Dimethylamine <=> 2-(Methylthio)ethanesulfonate. Dimethylamine + Coenzyme M <=> 2-(Methylthio)ethanesulfonate + Methylamine (R09999, EC 2.1.1.247, 2.1.1.249). Catalysed by dimethylamine corrinoid protein: MmarC6_1827.
  8-Amino-7-(carboxyamino)nonanoate <=> Dethiobiotin. 8-Amino-7-(carboxyamino)nonanoate + ATP <=> Dethiobiotin + ADP + Orthophosphate (R12934, EC 6.3.3.3). Catalysed by dethiobiotin synthetase: MmarC6_1097.
  3'-Phosphoadenylyl sulfate <=> Sulfite. Thioredoxin + 3'-Phosphoadenylyl sulfate <=> Thioredoxin disulfide + Sulfite + Adenosine 3',5'-bisphosphate (R02021, EC 1.8.4.8). Catalysed by phosphoadenosine phosphosulfate reductase: MmarC6_1714.
  Dihydrolipoylprotein <=> Lipoylprotein. Dihydrolipoylprotein + NAD+ <=> Lipoylprotein + NADH + H+ (R03815, EC 1.8.1.4). Catalysed by dihydrolipoyl dehydrogenase: MmarC6_1341.
  UDP-alpha-D-galactose <=> UDP-glucose. UDP-glucose <=> UDP-alpha-D-galactose (R00291, EC 5.1.3.2). Catalysed by UDP-glucose 4-epimerase: MmarC6_1577.
  GMP <=> Guanosine. GMP + H2O <=> Guanosine + Orthophosphate (R01227, EC 3.1.3.5). Catalysed by 5'/3'-nucleotidase: MmarC6_1607.
  L-Arogenate <=> L-Phenylalanine. L-Arogenate <=> L-Phenylalanine + H2O + CO2 (R00691, EC 4.2.1.51). Catalysed by prephenate dehydratase: MmarC6_1142.
  Starch <=> D-Glucose 1-phosphate. Starch + Orthophosphate <=> Amylose + D-Glucose 1-phosphate (R02111, EC 2.4.1.1). Catalysed by glycogen phosphorylase: MmarC6_1452.
  D-Ribose 5-phosphate <=> 5-Phospho-alpha-D-ribose 1-diphosphate. ATP + D-Ribose 5-phosphate <=> AMP + 5-Phospho-alpha-D-ribose 1-diphosphate (R01049, EC 2.7.6.1). Catalysed by ribose-phosphate pyrophosphokinase: MmarC6_0500.
  D-Ribose 5-phosphate + D-Glyceraldehyde 3-phosphate + L-Glutamine <=> Pyridoxal phosphate. D-Ribose 5-phosphate + D-Glyceraldehyde 3-phosphate + L-Glutamine <=> Pyridoxal phosphate + L-Glutamate + 3 H2O + Orthophosphate (R10089, EC 4.3.3.6). Catalysed by pyridoxal 5'-phosphate synthase pdxS subunit: MmarC6_0844; pyridoxal 5'-phosphate synthase pdxT subunit: MmarC6_1017.
  2-Oxoadipate <=> Glutaryl-CoA. 2-Oxoadipate + CoA + NAD+ <=> Glutaryl-CoA + CO2 + NADH + H+ (R01933, EC 1.2.1.-). Catalysed by dihydrolipoyl dehydrogenase: MmarC6_1341.
  L-Glutamate <=> L-Glutamine. L-Glutamine + H2O <=> L-Glutamate + Ammonia (R00256, EC 3.5.1.2, 6.3.5.5). Catalysed by carbamoyl-phosphate synthase large subunit: MmarC6_1646; carbamoyl-phosphate synthase small subunit: MmarC6_1081; phosphoribosylformylglycinamidine synthase subunit PurQ / glutaminase: MmarC6_0773.
  (4R)-4-Hydroxy-2-oxoglutarate <=> L-erythro-4-Hydroxyglutamate. L-erythro-4-Hydroxyglutamate + 2-Oxoglutarate <=> (4R)-4-Hydroxy-2-oxoglutarate + L-Glutamate (R05052, EC 2.6.1.1). Catalysed by aspartate aminotransferase: MmarC6_1587.
  Ammonia <=> Hydroxylamine. Ammonia + NAD+ + H2O <=> Hydroxylamine + NADH + H+ (R00143, EC 1.7.99.1). Catalysed by hydroxylamine reductase: MmarC6_0164.
  Acetate <=> Acetyl-CoA. ATP + Acetate + CoA <=> ADP + Acetyl-CoA + Orthophosphate (R00229, EC 6.2.1.13). Catalysed by acetate---CoA ligase (ADP-forming): MmarC6_0700.
  Acetate <=> Acetyl adenylate. ATP + Acetate <=> Diphosphate + Acetyl adenylate (R00316, EC 6.2.1.1). Catalysed by acetyl-CoA synthetase: MmarC6_0802, MmarC6_1399.
  Acetyl adenylate <=> Acetyl-CoA. Acetyl adenylate + CoA <=> AMP + Acetyl-CoA (R00236, EC 6.2.1.1). Catalysed by acetyl-CoA synthetase: MmarC6_0802, MmarC6_1399.
  Pyruvate <=> L-Cysteine. L-Cysteine + H2O <=> Hydrogen sulfide + Pyruvate + Ammonia (R00782, EC 4.4.1.28). Catalysed by L-cysteine desulfidase: MmarC6_1205.
  L-Cysteate <=> 3-Sulfopyruvate. L-Cysteate + 2-Oxoglutarate <=> 3-Sulfopyruvate + L-Glutamate (R02433, EC 2.6.1.1). Catalysed by aspartate aminotransferase: MmarC6_1587.
  3-Sulfinylpyruvate <=> 3-Sulfino-L-alanine. 3-Sulfino-L-alanine + 2-Oxoglutarate <=> 3-Sulfinylpyruvate + L-Glutamate (R02619, EC 2.6.1.1). Catalysed by aspartate aminotransferase: MmarC6_1587.
  Mercaptopyruvate <=> L-Cysteine. L-Cysteine + 2-Oxoglutarate <=> Mercaptopyruvate + Glutamate (R00896, EC 2.6.1.1). Catalysed by aspartate aminotransferase: MmarC6_1587.
  Phosphoenolpyruvate <=> Pyruvate. Nucleoside triphosphate + Pyruvate <=> NDP + Phosphoenolpyruvate (R02320, EC 2.7.1.40). Catalysed by pyruvate kinase: MmarC6_1065.
  Phosphoenolpyruvate <=> Enolpyruvoyl-2-diphospho-5'-guanosine. Phosphoenolpyruvate + GTP <=> Enolpyruvoyl-2-diphospho-5'-guanosine + Diphosphate (R12646, EC 2.7.7.105). Catalysed by 2-phospho-L-lactate/phosphoenolpyruvate guanylyltransferase: MmarC6_0835.
  Enolpyruvoyl-2-diphospho-5'-guanosine <=> Dehydro coenzyme F420-0. Enolpyruvoyl-2-diphospho-5'-guanosine + 7,8-Didemethyl-8-hydroxy-5-deazariboflavin <=> GMP + Dehydro coenzyme F420-0 (R12648, EC 2.7.8.28). Catalysed by LPPG:FO 2-phospho-L-lactate transferase: MmarC6_0506.
  Glyoxylate <=> Glycolate. Glycolate + NAD+ <=> Glyoxylate + NADH + H+ (R00717, EC 1.1.1.29). Catalysed by glycerate dehydrogenase: MmarC6_1785.
  2-Oxoglutarate <=> Succinyl-CoA. 2-Oxoglutarate + CoA + NAD+ <=> Succinyl-CoA + CO2 + NADH + H+ (R08549, EC 1.2.1.105). Catalysed by dihydrolipoyl dehydrogenase: MmarC6_1341.
  D-Glutamate <=> D-Glutamine. D-Glutamine + H2O <=> D-Glutamate + Ammonia (R01579, EC 3.5.1.2). Catalysed by phosphoribosylformylglycinamidine synthase subunit PurQ / glutaminase: MmarC6_0773.
  5'-Methylthioadenosine <=> 5'-S-Methyl-5'-thioinosine. 5'-Methylthioadenosine + H2O <=> 5'-S-Methyl-5'-thioinosine + Ammonia (R09660, EC 3.5.4.31). Catalysed by 5-methylthioadenosine/S-adenosylhomocysteine deaminase: MmarC6_0532, MmarC6_1183.
  5'-S-Methyl-5'-thioinosine <=> S-Methyl-5-thio-D-ribose 1-phosphate. 5'-S-Methyl-5'-thioinosine + Orthophosphate <=> Hypoxanthine + S-Methyl-5-thio-D-ribose 1-phosphate (R09668, EC 2.4.2.44). Catalysed by 5'-methylthioinosine phosphorylase: MmarC6_0767.
  Itaconate <=> Itaconyl-CoA. ATP + Itaconate + CoA <=> ADP + Orthophosphate + Itaconyl-CoA (R02404, EC 6.2.1.5). Catalysed by succinyl-CoA synthetase alpha subunit: MmarC6_1700; succinyl-CoA synthetase beta subunit: MmarC6_1562.
  D-Fructose 1,6-bisphosphate <=> 6-Deoxy-5-ketofructose 1-phosphate. Methylglyoxal + D-Fructose 1,6-bisphosphate <=> D-Glyceraldehyde 3-phosphate + 6-Deoxy-5-ketofructose 1-phosphate (R10049, EC 2.2.1.11). Catalysed by fructose-bisphosphate aldolase / 6-deoxy-5-ketofructose 1-phosphate synthase: MmarC6_0660.
  6-Deoxy-5-ketofructose 1-phosphate <=> 2-Amino-3,7-dideoxy-D-threo-hept-6-ulosonic acid. L-Aspartate 4-semialdehyde + 6-Deoxy-5-ketofructose 1-phosphate <=> 2-Amino-3,7-dideoxy-D-threo-hept-6-ulosonic acid + Hydroxypyruvaldehyde phosphate (R08568, EC 2.2.1.10). Catalysed by fructose-bisphosphate aldolase / 2-amino-3,7-dideoxy-D-threo-hept-6-ulosonate synthase: MmarC6_0201.
  2-Amino-3,7-dideoxy-D-threo-hept-6-ulosonic acid <=> 3-Dehydroquinate. 2-Amino-3,7-dideoxy-D-threo-hept-6-ulosonic acid + H2O + NAD+ <=> 3-Dehydroquinate + Ammonia + NADH + H+ (R08569, EC 1.4.1.24). Catalysed by 3-dehydroquinate synthase II: MmarC6_0943.
  GDP <=> GTP. GTP + Pyruvate <=> GDP + Phosphoenolpyruvate (R00430, EC 2.7.1.40). Catalysed by pyruvate kinase: MmarC6_1065.
  GTP <=> 3',5'-Cyclic GMP. GTP <=> 3',5'-Cyclic GMP + Diphosphate (R00434, EC 4.6.1.1). Catalysed by adenylate cyclase, class 2: MmarC6_1595.
  GMP <=> Guanosine. ATP + Guanosine <=> ADP + GMP (R01228, EC 2.7.1.73). Catalysed by nucleoside kinase: MmarC6_0492.
  Xanthosine 5'-phosphate <=> Xanthosine. Xanthosine 5'-phosphate + H2O <=> Xanthosine + Orthophosphate (R02719, EC 3.1.3.5). Catalysed by 5'/3'-nucleotidase: MmarC6_1607.
  dGTP <=> dGMP. dGTP + H2O <=> dGMP + Diphosphate (R01855, EC 3.6.1.-). Catalysed by XTP/dITP diphosphohydrolase: MmarC6_0739.
  Deoxyguanosine <=> dGMP. dGMP + H2O <=> Deoxyguanosine + Orthophosphate (R01968, EC 3.1.3.5). Catalysed by 5'/3'-nucleotidase: MmarC6_1607.
  GTP <=> 2-Amino-5-formylamino-6-(5-phospho-D-ribosylamino)pyrimidin-4(3H)-one. GTP + 3 H2O <=> 2-Amino-5-formylamino-6-(5-phospho-D-ribosylamino)pyrimidin-4(3H)-one + 2 Orthophosphate (R07306, EC 3.5.4.29). Catalysed by GTP cyclohydrolase IIa: MmarC6_0505.
  2-Amino-5-formylamino-6-(5-phospho-D-ribosylamino)pyrimidin-4(3H)-one <=> 2,5-Diamino-6-(5-phospho-D-ribosylamino)pyrimidin-4(3H)-one. 2-Amino-5-formylamino-6-(5-phospho-D-ribosylamino)pyrimidin-4(3H)-one + H2O <=> 2,5-Diamino-6-(5-phospho-D-ribosylamino)pyrimidin-4(3H)-one + Formate (R09374, EC 3.5.1.102). Catalysed by 2-amino-5-formylamino-6-ribosylaminopyrimidin-4(3H)-one 5'-monophosphate deformylase: MmarC6_0966.
  GTP <=> 7,8-Dihydroneopterin 2',3'-cyclic phosphate. GTP + H2O <=> 7,8-Dihydroneopterin 2',3'-cyclic phosphate + Formate + Diphosphate (R10348, EC 3.5.4.39). Catalysed by GTP cyclohydrolase IV: MmarC6_0915.
  7,8-Dihydroneopterin 2',3'-cyclic phosphate <=> Dihydroneopterin phosphate. 7,8-Dihydroneopterin 2',3'-cyclic phosphate + H2O <=> Dihydroneopterin phosphate (R10344, EC 3.1.4.56). Catalysed by 7,8-dihydroneopterin 2',3'-cyclic phosphate phosphodiesterase: MmarC6_0723.
  7,8-Dihydroneopterin 2',3'-cyclic phosphate <=> 7,8-Dihydroneopterin 2'-phosphate. 7,8-Dihydroneopterin 2',3'-cyclic phosphate + H2O <=> 7,8-Dihydroneopterin 2'-phosphate (R10345, EC 3.1.4.56). Catalysed by 7,8-dihydroneopterin 2',3'-cyclic phosphate phosphodiesterase: MmarC6_0723.
  GTP <=> dGTP. GTP + Formate <=> dGTP + CO2 + H2O (R11633, EC 1.1.98.6). Catalysed by ribonucleoside-triphosphate reductase (formate): MmarC6_0728.
  AMP <=> Adenine. AMP + Diphosphate <=> Adenine + 5-Phospho-alpha-D-ribose 1-diphosphate (R00190, EC 2.4.2.7). Catalysed by adenine phosphoribosyltransferase: MmarC6_0227, MmarC6_0805.
  ATP <=> 3',5'-Cyclic AMP. ATP <=> 3',5'-Cyclic AMP + Diphosphate (R00089, EC 4.6.1.1). Catalysed by adenylate cyclase, class 2: MmarC6_1595.
  dATP <=> dADP. dATP + Pyruvate <=> dADP + Phosphoenolpyruvate (R01138, EC 2.7.1.40). Catalysed by pyruvate kinase: MmarC6_1065.
  dADP <=> dAMP. ATP + dAMP <=> ADP + dADP (R01547, EC 2.7.4.3). Catalysed by adenylate kinase: MmarC6_1628; adenylate kinase: MmarC6_1136.
  dAMP <=> Deoxyadenosine. dAMP + H2O <=> Deoxyadenosine + Orthophosphate (R02088, EC 3.1.3.5). Catalysed by 5'/3'-nucleotidase: MmarC6_1607.
  ATP <=> dATP. ATP + Formate <=> dATP + CO2 + H2O (R11634, EC 1.1.98.6). Catalysed by ribonucleoside-triphosphate reductase (formate): MmarC6_0728.
  1-(5'-Phosphoribosyl)-5-amino-4-imidazolecarboxamide <=> 5-Amino-4-imidazolecarboxyamide. 1-(5'-Phosphoribosyl)-5-amino-4-imidazolecarboxamide + Diphosphate <=> 5-Amino-4-imidazolecarboxyamide + 5-Phospho-alpha-D-ribose 1-diphosphate (R04378, EC 2.4.2.7). Catalysed by adenine phosphoribosyltransferase: MmarC6_0227, MmarC6_0805.
  IMP <=> Inosine. ATP + Inosine <=> ADP + IMP (R01131, EC 2.7.1.73). Catalysed by nucleoside kinase: MmarC6_0492.
  3-Methyl-2-oxobutanoic acid <=> L-Valine. L-Valine + Pyruvate <=> 3-Methyl-2-oxobutanoic acid + L-Alanine (R01215, EC 2.6.1.66). Catalysed by alanine-synthesizing transaminase: MmarC6_1277.
  2-Oxobutanoate <=> Propanoyl-CoA. 2 Oxidized ferredoxin + 2-Oxobutanoate + CoA <=> 2 Reduced ferredoxin + Propanoyl-CoA + CO2 + 2 H+ (R01199, EC 1.2.7.1). Catalysed by pyruvate ferredoxin oxidoreductase alpha subunit: MmarC6_1169; pyruvate ferredoxin oxidoreductase beta subunit: MmarC6_1170; pyruvate ferredoxin oxidoreductase delta subunit: MmarC6_1168; pyruvate ferredoxin oxidoreductase gamma subunit: MmarC6_1167.
  (S)-3-Methyl-2-oxopentanoic acid <=> (S)-2-Methylbutanoyl-CoA. (S)-3-Methyl-2-oxopentanoic acid + CoA + 2 Oxidized ferredoxin <=> (S)-2-Methylbutanoyl-CoA + CO2 + 2 Reduced ferredoxin + H+ (R08567, EC 1.2.7.7). Catalysed by 2-oxoisovalerate ferredoxin oxidoreductase alpha subunit: MmarC6_1401; 2-oxoisovalerate ferredoxin oxidoreductase beta subunit: MmarC6_1402; 2-oxoisovalerate ferredoxin oxidoreductase delta subunit: MmarC6_1400.
  D-Fructose 1-phosphate <=> Glycerone phosphate. D-Fructose 1-phosphate <=> Glycerone phosphate + D-Glyceraldehyde (R02568, EC 4.1.2.13). Catalysed by fructose 1,6-bisphosphate aldolase/phosphatase: MmarC6_0634; fructose-bisphosphate aldolase / 6-deoxy-5-ketofructose 1-phosphate synthase: MmarC6_0660; fructose-bisphosphate aldolase / 2-amino-3,7-dideoxy-D-threo-hept-6-ulosonate synthase: MmarC6_0201.
  D-Fructose 1-phosphate <=> 6-Deoxy-5-ketofructose 1-phosphate. Methylglyoxal + D-Fructose 1-phosphate <=> D-Glyceraldehyde + 6-Deoxy-5-ketofructose 1-phosphate (R10050, EC 2.2.1.11). Catalysed by fructose-bisphosphate aldolase / 6-deoxy-5-ketofructose 1-phosphate synthase: MmarC6_0660.
  beta-D-Glucose <=> beta-D-Glucose 6-phosphate. beta-D-Glucose + ADP <=> beta-D-Glucose 6-phosphate + AMP (R09086, EC 2.7.1.147). Catalysed by ADP-dependent phosphofructokinase/glucokinase: MmarC6_1378.
  CMP <=> Cytidine. CMP + H2O <=> Cytidine + Orthophosphate (R00511, EC 3.1.3.5). Catalysed by 5'/3'-nucleotidase: MmarC6_1607.
  Uracil <=> Cytosine. Cytosine + H2O <=> Uracil + Ammonia (R00974, EC 3.5.4.1). Catalysed by cytosine/creatinine deaminase: MmarC6_1786.
  CMP <=> Cytidine. ATP + Cytidine <=> ADP + CMP (R00513, EC 2.7.1.213). Catalysed by nucleoside kinase: MmarC6_0492.
  CDP <=> CMP. ATP + CMP <=> ADP + CDP (R00512, EC 2.7.4.25). Catalysed by CMP/dCMP kinase: MmarC6_0265.
  dUDP <=> dUMP. ATP + dUMP <=> ADP + dUDP (R02098, EC 2.7.4.9). Catalysed by dTMP kinase: MmarC6_1625.
  dUTP <=> UTP. UTP + Formate <=> dUTP + CO2 + H2O (R11635, EC 1.1.98.6). Catalysed by ribonucleoside-triphosphate reductase (formate): MmarC6_0728.
  dCTP <=> dUMP. dCTP + 2 H2O <=> dUMP + Diphosphate + Ammonia (R07307, EC 3.5.4.30). Catalysed by dCTP deaminase (dUMP-forming): MmarC6_1247.
  CTP <=> dCTP. CTP + Formate <=> dCTP + CO2 + H2O (R11636, EC 1.1.98.6). Catalysed by ribonucleoside-triphosphate reductase (formate): MmarC6_0728.
  L-Lysine <=> (3S)-3,6-Diaminohexanoate (R00461, EC 5.4.3.2). Catalysed by lysine 2,3-aminomutase: MmarC6_1795.
  Uroporphyrinogen I <=> Coproporphyrinogen I. Uroporphyrinogen I <=> Coproporphyrinogen I + 4 CO2 (R04972, EC 4.1.1.37). Catalysed by uroporphyrinogen decarboxylase: MmarC6_1826.
  UMP <=> Uridine. UMP + H2O <=> Uridine + Orthophosphate (R00963, EC 3.1.3.5). Catalysed by 5'/3'-nucleotidase: MmarC6_1607.
  UMP <=> Uracil. UMP + Diphosphate <=> Uracil + 5-Phospho-alpha-D-ribose 1-diphosphate (R00966, EC 2.4.2.9). Catalysed by uracil phosphoribosyltransferase: MmarC6_0207.
  Riboflavin <=> FMN. CTP + Riboflavin <=> CDP + FMN (R08574, EC 2.7.1.161). Catalysed by riboflavin kinase, archaea type: MmarC6_0768.
  Thiamin diphosphate <=> Thiamin triphosphate. Thiamin diphosphate + ADP <=> Thiamin triphosphate + AMP (R11319, EC 2.7.4.3). Catalysed by adenylate kinase: MmarC6_1628.
  L-Aspartate 4-semialdehyde <=> L-Homocysteine. Hydrogen sulfide + L-Aspartate 4-semialdehyde + 2 Reduced ferredoxin + 2 H+ <=> L-Homocysteine + H2O + 2 Oxidized ferredoxin (R12505, EC 2.8.1.16). Catalysed by L-aspartate semialdehyde sulfurtransferase: MmarC6_1314; L-aspartate semialdehyde sulfurtransferase ferredoxin: MmarC6_1315.
  Nicotinate D-ribonucleotide <=> Nicotinate D-ribonucleoside. Nicotinate D-ribonucleotide + H2O <=> Nicotinate D-ribonucleoside + Orthophosphate (R03346, EC 3.1.3.5). Catalysed by 5'/3'-nucleotidase: MmarC6_1607.
  NAD+ <=> NADP+. ATP + NAD+ <=> ADP + NADP+ (R00104, EC 2.7.1.23). Catalysed by NAD+ kinase: MmarC6_1185.
  dGDP <=> dGTP. dGTP + Pyruvate <=> dGDP + Phosphoenolpyruvate (R01858, EC 2.7.1.40). Catalysed by pyruvate kinase: MmarC6_1065.
  dCDP <=> dCMP. ATP + dCMP <=> ADP + dCDP (R01665, EC 2.7.4.25). Catalysed by CMP/dCMP kinase: MmarC6_0265.
  4-Methyl-2-oxopentanoate <=> 3-Methylbutanoyl-CoA. 4-Methyl-2-oxopentanoate + CoA + 2 Oxidized ferredoxin <=> 3-Methylbutanoyl-CoA + CO2 + 2 Reduced ferredoxin + H+ (R08566, EC 1.2.7.7). Catalysed by 2-oxoisovalerate ferredoxin oxidoreductase alpha subunit: MmarC6_1401; 2-oxoisovalerate ferredoxin oxidoreductase beta subunit: MmarC6_1402; 2-oxoisovalerate ferredoxin oxidoreductase delta subunit: MmarC6_1400.
  L-Alanine <=> Pyruvate. L-Alanine + NAD+ + H2O <=> Pyruvate + Ammonia + NADH + H+ (R00396, EC 1.4.1.1). Catalysed by alanine dehydrogenase: MmarC6_1159.
  L-Alanine <=> D-Alanine (R00401, EC 5.1.1.1). Catalysed by alanine racemase: MmarC6_1160.
  Formylmethanofuran <=> Formate. Formylmethanofuran + H2O <=> Formate + Methanofuran (R08060, EC 1.2.7.12). Catalysed by formylmethanofuran dehydrogenase subunit B: MmarC6_0980; formylmethanofuran dehydrogenase subunit D: MmarC6_1426; 4Fe-4S ferredoxin: MmarC6_1429; 4Fe-4S ferredoxin: MmarC6_1428; 4Fe-4S ferredoxin: MmarC6_1427; formylmethanofuran dehydrogenase subunit E: MmarC6_0383, MmarC6_1690.
  Formate <=> CO2. Formate + Coenzyme F420 <=> CO2 + Reduced coenzyme F420 (R10797, EC 1.17.98.3). Catalysed by formate dehydrogenase (coenzyme F420) beta subunit: MmarC6_0813, MmarC6_1377; formate dehydrogenase (coenzyme F420) alpha subunit: MmarC6_0814, MmarC6_1376.
  Links Coenzyme M + 5-Methyl-H4SPT and 2-(Methylthio)ethanesulfonate + Tetrahydrosarcinapterin. 5-Methyl-H4SPT + Coenzyme M + 2 Sodium cation(side 1) <=> Tetrahydrosarcinapterin + 2-(Methylthio)ethanesulfonate + 2 Sodium cation(side 2) (R12291, EC 7.2.1.4). Catalysed by tetrahydromethanopterin S-methyltransferase subunit B: MmarC6_1107; tetrahydromethanopterin S-methyltransferase subunit E: MmarC6_1110; tetrahydromethanopterin S-methyltransferase subunit G: MmarC6_1104; tetrahydromethanopterin S-methyltransferase subunit H: MmarC6_1103.
  Indole <=> L-Tryptophan. L-Serine + Indole <=> L-Tryptophan + H2O (R00674, EC 4.2.1.20). Catalysed by tryptophan synthase alpha chain: MmarC6_1657; tryptophan synthase beta chain: MmarC6_1656.
  Thymidine <=> dTMP. dTMP + H2O <=> Thymidine + Orthophosphate (R01569, EC 3.1.3.5). Catalysed by 5'/3'-nucleotidase: MmarC6_1607.
  Coenzyme F420 <=> Coenzyme F420-3. ATP + Coenzyme F420 + L-Glutamate <=> ADP + Coenzyme F420-3 + Orthophosphate (R09401, EC 6.3.2.32). Catalysed by gamma-F420-2:alpha-L-glutamate ligase: MmarC6_0780.
  7,8-Diaminononanoate <=> 8-Amino-7-(carboxyamino)nonanoate. 7,8-Diaminononanoate + CO2 <=> 8-Amino-7-(carboxyamino)nonanoate (R12933, EC 6.3.3.3). Catalysed by dethiobiotin synthetase: MmarC6_1097.
  Biotin <=> Biotinyl-5'-AMP. ATP + Biotin <=> Diphosphate + Biotinyl-5'-AMP (R01074, EC 6.3.4.15). Catalysed by BirA family transcriptional regulator, biotin operon repressor / biotin---[acetyl-CoA-carboxylase] ligase: MmarC6_0833.
  Biotinyl-5'-AMP <=> Holo-[carboxylase]. Biotinyl-5'-AMP + Apo-[carboxylase] <=> AMP + Holo-[carboxylase] (R05145, EC 6.3.4.15). Catalysed by BirA family transcriptional regulator, biotin operon repressor / biotin---[acetyl-CoA-carboxylase] ligase: MmarC6_0833.
  HCO3- <=> CO2. HCO3- + H+ <=> CO2 + H2O (R10092, EC 4.2.1.1). Catalysed by carbonic anhydrase: MmarC6_1375.
  Starch <=> Dextrin. Starch <=> Dextrin + Maltose (R02112, EC 3.2.1.1). Catalysed by alpha-amylase: MmarC6_1383.
  Maltodextrin <=> Maltose. Maltodextrin + H2O <=> Maltose (R11262, EC 3.2.1.1). Catalysed by alpha-amylase: MmarC6_1383.
  S-Adenosyl-L-homocysteine <=> S-Inosyl-L-homocysteine. S-Adenosyl-L-homocysteine + H2O <=> S-Inosyl-L-homocysteine + Ammonia (R00193, EC 3.5.4.28). Catalysed by 5-methylthioadenosine/S-adenosylhomocysteine deaminase: MmarC6_0532, MmarC6_1183.
  S-Inosyl-L-homocysteine <=> L-Homocysteine. S-Inosyl-L-homocysteine + H2O <=> Inosine + L-Homocysteine (R12588, EC 3.13.1.9). Catalysed by S-inosyl-L-homocysteine hydrolase: MmarC6_1735.
  Reduced FMN <=> Prenylated FMNH2. Dimethylallyl phosphate + Reduced FMN <=> Prenylated FMNH2 + Orthophosphate (R11225, EC 2.5.1.129). Catalysed by flavin prenyltransferase: MmarC6_1118.
  Propanoate <=> Propanoyl-CoA. ATP + Propanoate + CoA <=> ADP + Orthophosphate + Propanoyl-CoA (R00920, EC 6.2.1.13). Catalysed by acetate---CoA ligase (ADP-forming): MmarC6_0700.
  Propanoate <=> Propanoyl-CoA. ATP + Propanoate + CoA <=> AMP + Diphosphate + Propanoyl-CoA (R00925, EC 6.2.1.1). Catalysed by acetyl-CoA synthetase: MmarC6_0802, MmarC6_1399.
  Creatinine <=> N-Methylhydantoin. Creatinine + H2O <=> N-Methylhydantoin + Ammonia (R02922, EC 3.5.4.21). Catalysed by cytosine/creatinine deaminase: MmarC6_1786.
  D-Glucose 6-phosphate <=> D-Fructose 6-phosphate (R00771, EC 5.3.1.9). Catalysed by glucose-6-phosphate isomerase: MmarC6_1379.
  L-Fuculose 1-phosphate <=> Glycerone phosphate. L-Fuculose 1-phosphate <=> Glycerone phosphate + (S)-Lactaldehyde (R02262, EC 4.1.2.17). Catalysed by L-fuculose-phosphate aldolase: MmarC6_1486.
  L-Asparagine <=> L-Aspartate. ATP + L-Aspartate + L-Glutamine + H2O <=> AMP + Diphosphate + L-Asparagine + L-Glutamate (R00578, EC 6.3.5.4). Catalysed by asparagine synthase (glutamine-hydrolysing): MmarC6_1737.
  ITP <=> IDP. ITP + H2O <=> IDP + Orthophosphate (R00719, EC 3.6.1.73). Catalysed by inosine/xanthosine triphosphatase: MmarC6_0520.
  ITP <=> IMP. ITP + H2O <=> IMP + Diphosphate (R00720, EC 3.6.1.66). Catalysed by XTP/dITP diphosphohydrolase: MmarC6_0739.
  ITP <=> IDP. ATP + IDP <=> ADP + ITP (R00722, EC 2.7.4.6). Catalysed by nucleoside-diphosphate kinase: MmarC6_0670.
  5-Methylcytosine <=> Thymine. 5-Methylcytosine + H2O <=> Thymine + Ammonia (R01411, EC 3.5.4.1). Catalysed by cytosine/creatinine deaminase: MmarC6_1786.
  Deoxycytidine <=> dCMP. dCMP + H2O <=> Deoxycytidine + Orthophosphate (R01664, EC 3.1.3.5). Catalysed by 5'/3'-nucleotidase: MmarC6_1607.
  (S)-Lactaldehyde <=> (S)-Lactate. (S)-Lactaldehyde + NAD+ + H2O <=> (S)-Lactate + NADH + H+ (R01446, EC 1.2.1.22). Catalysed by lactaldehyde dehydrogenase: MmarC6_1187.
  Nicotinamide-beta-riboside <=> Nicotinamide D-ribonucleotide. Nicotinamide D-ribonucleotide + H2O <=> Nicotinamide-beta-riboside + Orthophosphate (R02323, EC 3.1.3.5). Catalysed by 5'/3'-nucleotidase: MmarC6_1607.
  Nicotinamide D-ribonucleotide <=> NAD+. ATP + Nicotinamide D-ribonucleotide <=> Diphosphate + NAD+ (R00137, EC 2.7.7.1). Catalysed by nicotinamide-nucleotide adenylyltransferase: MmarC6_1092.
  Deoxyuridine <=> dUMP. dUMP + H2O <=> Deoxyuridine + Orthophosphate (R02102, EC 3.1.3.5). Catalysed by 5'/3'-nucleotidase: MmarC6_1607.
  beta-D-Fructose 6-phosphate <=> alpha-D-Glucose 6-phosphate. alpha-D-Glucose 6-phosphate <=> beta-D-Fructose 6-phosphate (R02740, EC 5.3.1.9). Catalysed by glucose-6-phosphate isomerase: MmarC6_1379.
  XTP <=> Xanthosine 5'-phosphate. XTP + H2O <=> Xanthosine 5'-phosphate + Diphosphate (R02720, EC 3.6.1.66). Catalysed by XTP/dITP diphosphohydrolase: MmarC6_0739.
  Reduced coenzyme F420 <=> Coenzyme F420. Coenzyme F420 + Hydrogen <=> Reduced coenzyme F420 (R03025, EC 1.12.98.1). Catalysed by coenzyme F420 hydrogenase subunit alpha: MmarC6_1291; coenzyme F420 hydrogenase subunit beta: MmarC6_0585, MmarC6_0866, MmarC6_1288; coenzyme F420 hydrogenase subunit delta: MmarC6_1290, MmarC6_1336; coenzyme F420 hydrogenase subunit gamma: MmarC6_1289.
  3'-AMP <=> Adenosine. 3'-AMP + H2O <=> Adenosine + Orthophosphate (R01562, EC 3.1.3.6). Catalysed by 5'/3'-nucleotidase: MmarC6_1607.
  3'-UMP <=> Uridine. 3'-UMP + H2O <=> Uridine + Orthophosphate (R01877, EC 3.1.3.6). Catalysed by 5'/3'-nucleotidase: MmarC6_1607.
  Carbamate <=> Carbamoyl phosphate. ATP + Carbamate <=> ADP + Carbamoyl phosphate (R01395, EC 6.3.5.5). Catalysed by carbamoyl-phosphate synthase large subunit: MmarC6_1646; carbamoyl-phosphate synthase small subunit: MmarC6_1081.
  Hydrogen selenide <=> Selenophosphoric acid. ATP + Hydrogen selenide + H2O <=> AMP + Selenophosphoric acid + Orthophosphate (R03595, EC 2.7.9.3). Catalysed by selenide, water dikinase: MmarC6_1751.
  Selenophosphoric acid <=> L-Selenocysteinyl-tRNA(Sec). L-Seryl-tRNA(Sec) + Selenophosphoric acid <=> L-Selenocysteinyl-tRNA(Sec) + Orthophosphate (R08219, EC 2.9.1.1). Catalysed by L-seryl-tRNA(Ser) seleniumtransferase: MmarC6_0947.
  Selenophosphoric acid <=> L-Selenocysteinyl-tRNA(Sec). O-Phosphoseryl-tRNA(Sec) + Selenophosphoric acid + H2O <=> L-Selenocysteinyl-tRNA(Sec) + 2 Orthophosphate (R08224, EC 2.9.1.2). Catalysed by O-phospho-L-seryl-tRNASec:L-selenocysteinyl-tRNA synthase: MmarC6_0297.
  3'-CMP <=> Cytidine. 3'-CMP + H2O <=> Cytidine + Orthophosphate (R02370, EC 3.1.3.6). Catalysed by 5'/3'-nucleotidase: MmarC6_1607.
  Selenohomocysteine <=> L-Selenomethionine. Selenohomocysteine + 5-Methyltetrahydropteroyltri-L-glutamate <=> L-Selenomethionine + Tetrahydropteroyltri-L-glutamate (R09365, EC 2.1.1.14). Catalysed by 5-methyltetrahydropteroyltriglutamate--homocysteine methyltransferase: MmarC6_0509.
  L-Selenomethionine <=> Selenomethionyl-tRNA(Met). ATP + L-Selenomethionine + tRNA(Met) <=> AMP + Diphosphate + Selenomethionyl-tRNA(Met) (R04773, EC 6.1.1.10). Catalysed by methionyl-tRNA synthetase: MmarC6_0625.
  Guanosine 3'-phosphate <=> Guanosine. Guanosine 3'-phosphate + H2O <=> Guanosine + Orthophosphate (R02148, EC 3.1.3.6). Catalysed by 5'/3'-nucleotidase: MmarC6_1607.
  Cobalt-precorrin 3 <=> Cobalt-precorrin 4. Cobalt-precorrin 3 + S-Adenosyl-L-methionine <=> Cobalt-precorrin 4 + S-Adenosyl-L-homocysteine (R05809, EC 2.1.1.131). Catalysed by precorrin-3B C17-methyltransferase / cobalt-factor III methyltransferase: MmarC6_1702.
  (S)-2-Aminobutanoate <=> 2-Oxobutanoate. (S)-2-Aminobutanoate + 2-Oxoglutarate <=> 2-Oxobutanoate + L-Glutamate (R10991, EC 2.6.1.42). Catalysed by branched-chain amino acid aminotransferase: MmarC6_0820.

Other genes on the map
  MmarC6_0271: methyl coenzyme M reductase system, component A2 [K00400]
  MmarC6_1040: ABC transporter related [K00400]
  MmarC6_1621: A1A0 ATPase, subunit H [K02107]
  MmarC6_1614: H+transporting two-sector ATPase alpha/beta subunit central region [K02118]
  subunit: V/A-type H+/Na+-transporting ATPase subunit D [K02120]
  MmarC6_1618: H+transporting two-sector ATPase E subunit [K02121]
  MmarC6_1616: Vacuolar H+transporting two-sector ATPase F subunit [K02122]
  MmarC6_1620: H(+)-transporting two-sector ATPase [K02123]
  MmarC6_1454: LOR/SDH bifunctional protein conserved domain protein [K28013; EC 4.3.1.12]

Modules complete in this genome
  Lysine biosynthesis, DAP aminotransferase pathway, aspartate => lysine (M00527)
  Valine/isoleucine biosynthesis, pyruvate => valine / 2-oxobutanoate => isoleucine (M00019)
  Tryptophan biosynthesis, chorismate => tryptophan (M00023)
  Coenzyme M biosynthesis (M00358)
  Methanogenesis, acetate => methane (M00357)
  C10-C20 isoprenoid biosynthesis, bacteria (M00364)
  C10-C20 isoprenoid biosynthesis, archaea (M00365)
  Ornithine biosynthesis, glutamate => ornithine (M00028)
  Adenine ribonucleotide biosynthesis, IMP => ADP,ATP (M00049)
  De novo pyrimidine biosynthesis, glutamine (+ PRPP) => UMP (M00051)
  Pyrimidine ribonucleotide biosynthesis, UMP => UDP/UTP,CDP/CTP (M00052)
  Polyamine biosynthesis, arginine => agmatine => putrescine => spermidine (M00133)
  Glycolysis, core module involving three-carbon compounds (M00002)
  PRPP biosynthesis, ribose-5P => PRPP (M00005)
  Glycolysis (Embden-Meyerhof pathway), glucose => pyruvate (M00001)
  Pentose phosphate pathway, non-oxidative phase, fructose-6P => ribose-5P (M00007)
  Threonine biosynthesis, aspartate => homoserine => threonine (M00018)
  F420 biosynthesis, archaea (M00378)
  Biotin biosynthesis, pimeloyl-ACP/CoA => biotin (M00123)
  Isoleucine biosynthesis, pyruvate => 2-oxobutanoate (M00535)
  Incomplete reductive citrate cycle, acetyl-CoA => oxoglutarate (M00620)
  Acetyl-CoA pathway, CO2 => acetyl-CoA (M00422)
  2-Oxocarboxylic acid chain extension, 2-oxoglutarate => 2-oxoadipate => 2-oxopimelate => 2-oxosuberate (M00608)
  Methanogenesis, CO2 => methane (M00567)
  V/A-type ATPase, prokaryotes (M00159)
  Biotin biosynthesis, BioW pathway, pimelate => pimeloyl-CoA => biotin (M00577)
  Pentose phosphate pathway, archaea, fructose-6P => ribose-5P (M00580)
  Leucine biosynthesis, 2-oxoisovalerate => 2-oxoisocaproate (M00432)
  Pyruvate oxidation, pyruvate => acetyl-CoA (M00307)
  Nitrogen fixation, nitrogen => ammonia (M00175)
  C5 isoprenoid biosynthesis, mevalonate pathway, archaea (M00849)
  Arginine biosynthesis, ornithine => arginine (M00844)
  dTDP-L-Rha biosynthesis, Glc-1P => dTDP-L-Rha (M00793)
  UDP-GlcNAc biosynthesis, prokaryotes, Fru-6P => UDP-GlcNAc (M00909)
  Pyridoxal phosphate biosynthesis, R5P + glyceraldehyde-3P + glutamine => pyridoxal-P (M00916)
  Thiamine biosynthesis, archaea, AIR (+ NAD+) => TMP/TPP (M00896)
  Thiamine salvage pathway, HMP/HET => TMP (M00899)
  Cobalamin biosynthesis, anaerobic, uroporphyrinogen III => sirohydrochlorin => cobyrinate a,c-diamide (M00924)
  UDP-ManNAcA biosynthesis, UDP-GlcNAc => UDP-ManNAcA (M01014)
  GDP-Man biosynthesis, Fru-6P => GDP-Man (M01000)

Related pathways
  Glycolysis / Gluconeogenesis; Citrate cycle (TCA cycle); Pentose phosphate pathway; Pentose and glucuronate interconversions; Fructose and mannose metabolism; Galactose metabolism; Fatty acid degradation; Oxidative phosphorylation; Arginine biosynthesis; Purine metabolism; Pyrimidine metabolism; Alanine, aspartate and glutamate metabolism; Glycine, serine and threonine metabolism; Monobactam biosynthesis; Cysteine and methionine metabolism; Valine, leucine and isoleucine degradation; Valine, leucine and isoleucine biosynthesis; Lysine biosynthesis; Lysine degradation; Arginine and proline metabolism; Histidine metabolism; Tyrosine metabolism; Phenylalanine metabolism; Benzoate degradation; Tryptophan metabolism; Phenylalanine, tyrosine and tryptophan biosynthesis; Novobiocin biosynthesis; beta-Alanine metabolism; Selenocompound metabolism; D-Amino acid metabolism; Glutathione metabolism; Starch and sucrose metabolism; Amino sugar and nucleotide sugar metabolism; Streptomycin biosynthesis; Polyketide sugar unit biosynthesis; Acarbose and validamycin biosynthesis; Exopolysaccharide biosynthesis; Teichoic acid biosynthesis; Glycerophospholipid metabolism; Pyruvate metabolism; Glyoxylate and dicarboxylate metabolism; Nitrotoluene degradation; Propanoate metabolism; Butanoate metabolism; C5-Branched dibasic acid metabolism; Methane metabolism; Carbon fixation by Calvin cycle; Other carbon fixation pathways; Thiamine metabolism; Riboflavin metabolism; Vitamin B6 metabolism; Nicotinate and nicotinamide metabolism; Pantothenate and CoA biosynthesis; Biotin metabolism; Lipoic acid metabolism; Folate biosynthesis; Porphyrin metabolism; Terpenoid backbone biosynthesis; Nitrogen metabolism; Sulfur metabolism; Biosynthesis of various plant secondary metabolites
